One subsystem of AGORA2 Streptococcus pneumoniae 7879 04, a genome-scale metabolic model of Streptococcus pneumoniae 7879 04, version 2.01: 22 reactions and 12 genes.

1. dihydroxy-acid dehydratase (2,3-dihydroxy-3-methylbutanoate), EC 4.2.1.9
   (R)-2,3-Dihydroxy-3-methylbutanoate => 3-methyl-2-oxobutanoate + H2O  (cytosol)
   Genes: 760870.3.2083.peg
   MetaNetX MNXR68691

2. 3-methyl-2-oxobutanoate synthase, EC 2.3.3.13, 4.1.3.12
   3-Carboxy-3-hydroxy-4-methylpentanoate + CoA + H+ <=> 3-methyl-2-oxobutanoate + Acetyl-CoA + H2O  (cytosol)
   Genes: 760870.3.938.peg or 760870.3.939.peg
   MetaNetX MNXR3135

3. Valine Transaminase, EC 2.6.1.42, 2.6.1.6
   2-Oxoglutarate + L-valine <=> 3-methyl-2-oxobutanoate + L-glutamate  (cytosol)
   Genes: 760870.3.1321_18.peg
   KEGG R01214; MetaNetX MNXR96230

4. Isoleucine Transaminase, EC 2.6.1.42
   2-Oxoglutarate + L-isoleucine <=> 3-methyl-2-oxopentanoate + L-glutamate  (cytosol)
   Genes: 760870.3.1321_18.peg
   Rhea 24804; KEGG R02199; MetaNetX MNXR96228

5. 2-oxoisovalerate dehydrogenase (acylating; 3-methyl-2-oxopentanoate), EC 1.2.1.25
   3-methyl-2-oxopentanoate + CoA + NAD+ => 2-methylbutanoyl-CoA(4-) + CO2 + NADH  (cytosol)
   MetaNetX MNXR79602

6. Leucine Transaminase, EC 2.6.1.42, 2.6.1.6, 2.6.1.67
   2-Oxoglutarate + L-leucine <=> 4-methyl-2-oxopentanoate + L-glutamate  (cytosol)
   Genes: 760870.3.1321_18.peg
   Rhea 18324; KEGG R01090; MetaNetX MNXR96229

7. 2-oxoisovalerate dehydrogenase (acylating; 4-methyl-2-oxopentaoate), EC 1.2.1.25
   4-methyl-2-oxopentanoate + CoA + NAD+ <=> CO2 + Isovaleryl-CoA + NADH  (cytosol)
   MetaNetX MNXR3955

8. (2R,3S)-3-methylmalate:NAD+ oxidoreductase
   D-erythro-3-Methylmalate + NAD+ => 2-Oxobutanoate + CO2 + NADH  (cytosol)
   Genes: 760870.3.940.peg

9. (S)-2-Aceto-2-hydroxybutanoate pyruvate-lyase (carboxylating), EC 2.2.1.6
   2-Oxobutanoate + Hydroxy ethyl Thiamin diphosphate <=> (S)-2-Aceto-2-hydroxybutanoate + Thiamine diphosphate  (cytosol)
   Genes: 760870.3.428_6.peg or 760870.3.429_7.peg
   MetaNetX MNXR79679

10. (S)-2-Aceto-2-hydroxybutanoate isomerase, EC 1.1.1.86, 5.4.99.3
   (S)-2-Aceto-2-hydroxybutanoate <=> (R)-3-Hydroxy-3-methyl-2-oxopentanoate  (cytosol)
   Genes: CN42_RS05665
   MetaNetX MNXR76597

11. (R)-2,3-Dihydroxy-3-methylpentanoate:NADP+ oxidoreductase, EC 1.1.1.86
   (R)-2,3-Dihydroxy-3-methylpentanoate + NADP+ <=> (R)-3-Hydroxy-3-methyl-2-oxopentanoate + H+ + NADPH  (cytosol)
   Genes: CN42_RS05665
   MetaNetX MNXR83171

12. ketol-acid reductoisomerase (2-Acetolactate), EC 1.1.1.86
   (S)-2-Aceto-2-hydroxybutanoate + H+ + NADPH <=> (R)-2,3-Dihydroxy-3-methylpentanoate + NADP+  (cytosol)
   Genes: 760870.3.430.peg

13. Dihydroxy-acid dehydratase (2,3-dihydroxy-3-methylpentanoate), EC 4.2.1.9
   (R)-2,3-Dihydroxy-3-methylpentanoate => 3-methyl-2-oxopentanoate + H2O  (cytosol)
   Genes: 760870.3.2083.peg
   MetaNetX MNXR79704

14. pyruvatethiamin diphosphate acetaldehydetransferase, EC 2.2.1.6
   H+ + Pyruvate + Thiamine diphosphate => CO2 + Hydroxy ethyl Thiamin diphosphate  (cytosol)
   Genes: CN42_RS05660 and CN42_RS05655
   MetaNetX MNXR73600

15. 2-Acetolactate pyruvate-lyase (carboxylating), EC 2.2.1.6
   (S)-2-Acetolactate + Thiamine diphosphate <=> Hydroxy ethyl Thiamin diphosphate + Pyruvate  (cytosol)
   Genes: 760870.3.428_6.peg or 760870.3.429_7.peg
   MetaNetX MNXR70454

16. 3-isopropylmalate dehydrogenase (EC 1.1.1.85)
   3-Carboxy-2-hydroxy-4-methylpentanoate + NAD+ <=> 3-Carboxy-4-methyl-2-oxopentanoate + H+ + NADH  (cytosol)
   Genes: 760870.3.940.peg
   MetaNetX MNXR3132

17. 2-Oxo-4-methyl-3-carboxypentanoate decarboxylation, EC 1.1.1.85
   3-Carboxy-4-methyl-2-oxopentanoate + H+ => 4-methyl-2-oxopentanoate + CO2  (cytosol)
   MetaNetX MNXR3962

18. 3-isopropylmalate dehydratase, EC 4.2.1.33
   3-Carboxy-2-hydroxy-4-methylpentanoate <=> 2-Isopropylmaleate + H2O  (cytosol)
   Genes: 760870.3.942_16.peg
   MetaNetX MNXR3134

19. 2-isopropylmalate hydratase, EC 4.2.1.33
   2-Isopropylmaleate + H2O <=> 3-Carboxy-3-hydroxy-4-methylpentanoate  (cytosol)
   Genes: 760870.3.942_16.peg
   MetaNetX MNXR3133

20. ketol-acid reductoisomerase (2,3-dihydroxy-3-methylbutanoate), EC 1.1.1.86
   (R)-2,3-Dihydroxy-3-methylbutanoate + NADP+ <=> (S)-2-Acetolactate + H+ + NADPH  (cytosol)
   Genes: 760870.3.430.peg
   MetaNetX MNXR69294

21. (S)-2-Acetolactate isomerase, EC 5.4.99.3, 1.1.1.86
   (S)-2-Acetolactate <=> 2-Oxo-3-hydroxyisovalerate  (cytosol)
   Genes: 760870.3.430.peg
   MetaNetX MNXR74397

22. ketol-acid reductoisomerase (2,3-dihydroxy-3-methylbutanoate), EC 1.1.1.86
   (R)-2,3-Dihydroxy-3-methylbutanoate + NADP+ <=> 2-Oxo-3-hydroxyisovalerate + H+ + NADPH  (cytosol)
   Genes: 760870.3.430.peg
   MetaNetX MNXR74267

Subsystem: Valine, leucine, and isoleucine metabolism